ModelinRefCondition_dad_5 (SystemsBioinformatics/cbmpy): Cysteine Metabolism
Organism: an organism or community that the file does not name
6 reactions.
The model file names no subsystems; reactions are grouped by the subsystem or pathway that their identifiers have in BiGG, VMH, KEGG or MetaCyc, so a group may be only a fragment of its pathway.

1. adenylyl-sulfate kinase, EC 2.7.1.25
   ATP + Adenosine 5'-phosphosulfate -> ADP + H+ + 3'-Phosphoadenylyl sulfate  (cytosol)

2. phosphoadenylyl-sulfate reductase (thioredoxin), EC 1.8.4.8
   3'-Phosphoadenylyl sulfate + Reduced thioredoxin -> 2 H+ + Adenosine 3',5'-bisphosphate + Sulfite + Oxidized thioredoxin  (cytosol)

3. 3',5'-bisphosphate nucleotidase, EC 3.1.3.7, 3.1.3.97
   H2O + Adenosine 3',5'-bisphosphate -> Phosphate + AMP  (cytosol)

4. Alanyl aminopeptidase (cys-gly), EC 3.4.11.1, 3.4.11.2, 3.4.11.23
   Cys-Gly + H2O -> Glycine + L-Cysteine  (cytosol)

5. cysteine transaminase, EC 2.6.1.1, 2.6.1.3
   2-Oxoglutarate + L-Cysteine <-> L-Glutamate + Mercaptopyruvate  (cytosol)

6. cysteine synthase, EC 2.5.1.47, 2.5.1.65
   O-Acetyl-L-serine + Hydrogen sulfide -> H+ + Acetate + L-Cysteine  (cytosol)